Lysine biosynthesis in an organism or community that the file does not name
Subsystem of iNmo686_input (zoey-rw/soil_microbe_GEMs), a genome-scale metabolic model of an organism or community that the file does not name. It holds 6 reactions and 5 genes.
The model file names no subsystems; reactions are grouped by the subsystem or pathway that their identifiers have in BiGG, VMH, KEGG or MetaCyc, so a group may be only a fragment of its pathway.

1. LL-2,6-Diaminoheptanedioate 2-epimerase, EC 5.1.1.7
   LL-2,6-Diaminopimelate <-> meso-2,6-Diaminopimelate  (cytosol)
   Genes: NITMOv2_RS02395

2. meso-2,6-Diaminoheptanedioate carboxy-lyase, EC 4.1.1.20
   H+ + meso-2,6-Diaminopimelate <-> CO2 + L-Lysine  (cytosol)
   Genes: NITMOv2_RS15520 or NITMOv2_RS01825

3. UDP-N-acetylmuramoyl-L-alanyl-D-glutamate:meso-2,6-, EC 6.3.2.13
   ATP + meso-2,6-Diaminopimelate + UDP-N-acetylmuramoyl-L-alanyl-D-glutamate -> ADP + Phosphate + H+ + UDP-N-acetylmuramoyl-L-alanyl-D-gamma-glutamyl-meso-2-6-diaminopimelate  (cytosol)
   Genes: NITMOv2_RS02840

4. UDP-N-acetylmuramoyl-L-alanyl-D-glutamyl-meso-2,6-, EC 6.3.2.10, 6.3.2.15
   ATP + Ala-Ala + UDP-N-acetylmuramoyl-L-alanyl-D-gamma-glutamyl-meso-2-6-diaminopimelate -> ADP + Phosphate + H+ + UDP-N-acetylmuramoyl-L-alanyl-D-glutamyl-6-carboxy-L-lysyl-D-alanyl- D-alanine  (cytosol)
   Genes: unknown gene

5. LL-2,6-diaminoheptanedioate:2-oxoglutarate aminotransferase, EC 2.6.1.83
   2-Oxoglutarate + LL-2,6-Diaminopimelate <-> H2O + L-Glutamate + H+ + tetrahydrodipicolinate  (cytosol)
   Genes: unknown gene

6. 2,3,4,5-Tetrahydrodipicolinate:NADP+ oxidoreductase, EC 1.3.1.26
   NADP + tetrahydrodipicolinate <-> NADPH + H+ + Dihydrodipicolinate  (cytosol)
   Genes: NITMOv2_RS01835

Genes: NITMOv2_RS15520, NITMOv2_RS01825, NITMOv2_RS02395, NITMOv2_RS01835, NITMOv2_RS02840